Path2Models BMID000000142357: Pentose phosphate pathway
Organism: Chlamydia trachomatis D/SotonD6
15 reactions and 19 genes.
The model assigns no subsystems; reactions are grouped by the KEGG pathway of their KEGG reaction, so a group may be only a fragment of its pathway. Arrows are two-way because the pipeline did not curate directions.

- H(+) + D-fructofuranose 1,6-bisphosphate(4-) + ADP ⇌ ATP + beta-D-fructofuranose 6-phosphate(2-) in the intracellular. ATP:D-fructose-6-phosphate 1-phosphotransferase (EC 2.7.1.11), encoded by SOTOND6_00210.
- beta-D-fructofuranose 6-phosphate(2-) ⇌ alpha-D-glucose 6-phosphate(2-) in the intracellular. alpha-D-Glucose 6-phosphate ketol-isomerase (EC 5.3.1.9), encoded by SOTOND6_00396 or MetaCyc_GJU4_399_MONOMER.
- alpha-D-glucose 6-phosphate(2-) ⇌ beta-D-glucose 6-phosphate(2-) in the intracellular. alpha-D-Glucose 6-phosphate ketol-isomerase (EC 5.1.3.15, 5.3.1.9), encoded by SOTOND6_00396.
- H(+) + 6-O-phosphono-D-glucono-1,5-lactone + NADPH ⇌ NADP(+) + beta-D-glucose 6-phosphate(2-) in the intracellular. D-glucose-6-phosphate:NADP+ 1-oxidoreductase (EC 1.1.1.49), encoded by SOTOND6_00190 or MetaCyc_GJU4_194_MONOMER.
- CO(2) + D-ribulose 5-phosphate(2-) + NADPH ⇌ 6-phosphonatooxy-D-gluconate + NADP(+) in the intracellular. 6-phospho-D-gluconate:NADP+ 2-oxidoreductase (decarboxylating) (EC 1.1.1.-, 1.1.1.44), encoded by SOTOND6_00066 or MetaCyc_GJU4_67_MONOMER.
- H2O + 6-O-phosphono-D-glucono-1,5-lactone ⇌ H(+) + 6-phosphonatooxy-D-gluconate in the intracellular. 6-Phospho-D-glucono-1,5-lactone lactonohydrolase (EC 3.1.1.31), encoded by SOTOND6_00191 or MetaCyc_GJU4_195_MONOMER.
- H2O + NADP(+) + D-glyceraldehyde 3-phosphate ⇌ 2 H(+) + 3-phospho-D-glycerate + NADPH in the intracellular. D-glyceraldehyde 3-phosphate:NADP+ oxidoreductase (EC 1.2.1.9), encoded by MetaCyc_GJU4_536_MONOMER.
- D-xylulose 5-phosphate(2-) + D-erythrose 4-phosphate(2-) ⇌ D-glyceraldehyde 3-phosphate + beta-D-fructofuranose 6-phosphate(2-) in the intracellular. D-Fructose 6-phosphate:D-glyceraldehyde-3-phosphate glycolaldehyde transferase (EC 2.2.1.1), encoded by SOTOND6_00802 or MetaCyc_GJU4_798_MONOMER.
- sedoheptulose 7-phosphate(2-) + D-glyceraldehyde 3-phosphate ⇌ D-xylulose 5-phosphate(2-) + D-ribose 5-phosphate in the intracellular. Sedoheptulose-7-phosphate:D-glyceraldehyde-3-phosphate glycolaldehyde transferase (EC 2.2.1.1), encoded by SOTOND6_00802 or MetaCyc_GJU4_798_MONOMER.
- D-ribulose 5-phosphate(2-) ⇌ D-ribose 5-phosphate in the intracellular. D-ribose-5-phosphate aldose-ketose-isomerase (EC 5.3.1.20, 5.3.1.6), encoded by SOTOND6_00220 or MetaCyc_GJU4_224_MONOMER.
- D-xylulose 5-phosphate(2-) ⇌ D-ribulose 5-phosphate(2-) in the intracellular. D-Ribulose-5-phosphate 3-epimerase (EC 5.1.3.1), encoded by SOTOND6_00123 or MetaCyc_GJU4_125_MONOMER.
- D-erythrose 4-phosphate(2-) + beta-D-fructofuranose 6-phosphate(2-) ⇌ sedoheptulose 7-phosphate(2-) + D-glyceraldehyde 3-phosphate in the intracellular. sedoheptulose-7-phosphate:D-glyceraldehyde-3-phosphate glyceronetransferase (EC 2.2.1.2), encoded by SOTOND6_00322 or MetaCyc_GJU4_327_MONOMER.
- D-fructofuranose 1,6-bisphosphate(4-) ⇌ D-glyceraldehyde 3-phosphate + glycerone phosphate in the intracellular. D-fructose-1,6-bisphosphate D-glyceraldehyde-3-phosphate-lyase (glycerone-phosphate-forming) (EC 4.1.2.13), encoded by MetaCyc_GJU4_226_MONOMER.
- H2O + D-fructofuranose 1,6-bisphosphate(4-) ⇌ beta-D-fructofuranose 6-phosphate(2-) + phosphate in the intracellular. D-Fructose-1,6-bisphosphate 1-phosphohydrolase (EC 3.1.3.11), encoded by SOTOND6_00210.
- H(+) + AMP + D-fructofuranose 1,6-bisphosphate(4-) ⇌ ADP + beta-D-fructofuranose 6-phosphate(2-) in the intracellular. ADP:D-fructose-6-phosphate 1-phosphotransferase (EC 2.7.1.146), encoded by SOTOND6_00210.